One subsystem of Model Exported from COBRA Toolbox (hongzhonglu/yeast_GEM_multi_omics_analysis), a genome-scale metabolic model of Saccharomyces cerevisiae S288C: 13 reactions and 12 genes.

1. thiosulfate:cyanide sulfurtranserase
   hydrogen cyanide + thiosulfate ⇌ 2 H+ + sulphite + thiocyanate  (cytoplasm)
   Genes: TUM1 [YOR251C] or RDL1 [YOR285W] or RDL2 [YOR286W]
   Note: added after new annotation (PR #142) | MetaNetX ID curated (PR #220) | model.S(606,3687) curated (PR #222)

2. hypotaurine:NAD+ oxidoreductase
   H2O + NAD + hypotaurine → H+ + NADH + taurine  (cytoplasm)

3. FMNH2-dependent alkanesulfonate monooxygenase
   FMNH2 + oxygen + 2-hydroxyethane-1-sulfonate → FMN + glycolaldehyde + 2 H+ + H2O + sulphite  (cytoplasm)

4. sulfite reductase (NADPH2)
   4 H+ + 3 NADPH + sulphite → 3 H2O + hydrogen sulfide + 3 NADP(+)  (cytoplasm)
   Genes: MET10 [YFR030W] and MET5 [YJR137C]
   Note: model.S(601,786) curated (PR #222)

5. Hydrogen sulfide oxidation
   hydrogen sulfide + 2 oxygen → H+ + sulphate  (cytoplasm)
   Note: added after the Biolog update (PR #149); general sulfur metabolism_S Source

6. sulfate adenylyltransferase (ADP)
   ADP + H+ + sulphate → 5'-adenylyl sulfate + phosphate  (cytoplasm)
   Genes: APA1 [YCL050C]

7. adenylyl-sulfate kinase
   5'-adenylyl sulfate + ATP → 3'-phospho-5'-adenylyl sulfate + ADP + H+  (cytoplasm)
   Genes: MET14 [YKL001C]

8. phosphoadenylyl-sulfate reductase (thioredoxin)
   3'-phospho-5'-adenylyl sulfate + TRX1 → adenosine 3',5'-bismonophosphate + H+ + sulphite + TRX1 disulphide  (cytoplasm)
   Genes: (TRX2 [YGR209C] and MET16 [YPR167C]) or (TRX1 [YLR043C] and MET16 [YPR167C])
   Note: model.S(601,680) curated (PR #222)

9. 3',5'-bisphosphate nucleotidase
   adenosine 3',5'-bismonophosphate + H2O → AMP + phosphate  (cytoplasm)
   Genes: MET22 [YOL064C]

10. 3-mercaptopyruvate sulfurtransferase
   TRX1 + 3-mercaptopyruvate ⇌ hydrogen sulfide + pyruvate + TRX1 disulphide  (cytoplasm)
   Genes: TUM1 [YOR251C]
   Note: Sulfur volatiles curation (PR #296)

11. trithionate thiosulfohydrolase
   H2O + trithionate ⇌ sulphate + thiosulfate  (cytoplasm)
   Note: Sulfur volatiles curation (PR #296)

12. L-cysteine hydrogen-sulfide-lyase (deaminating; pyruvate-forming)
   H2O + L-cysteine ⇌ ammonium + pyruvate + hydrogen sulfide  (cytoplasm)
   Genes: IRC7 [YFR055W]
   Note: Sulfur volatiles curation (PR #296)

13. L-cysteine:2-oxoglutarate aminotransferase
   2-oxoglutarate + L-cysteine ⇌ L-glutamate + 3-mercaptopyruvate  (cytoplasm)
   Note: Sulfur volatiles curation (PR #296)

Subsystem: Sulfur metabolism